# Cardiolipin Biosynthesis CL(20:4(8Z,11Z,14Z,17Z)/20:4(5Z,8Z,11Z,14Z)/18:2(9Z,12Z)/16:0) (SMP0072237, PW073253)

Organism: Mus musculus
Category: Metabolite Pathway / Metabolic
Propagated by homology from SMP0029818

## Description
Cardiolipin (CL) is an important component of the inner mitochondrial membrane where it constitutes about 20% of the total lipid composition. It is essential for the optimal function of numerous enzymes that are involved in mitochondrial energy metabolism (Wikipedia). Cardiolipin biosynthesis occurs mainly in the mitochondria, but there also exists an alternative synthesis route for CDP-diacylglycerol that takes place in the endoplasmic reticulum. This second route may supplement this pathway. All membrane-localized enzymes are coloured dark green in the image. First, dihydroxyacetone phosphate (or glycerone phosphate) from glycolysis is used by the cytosolic enzyme glycerol-3-phosphate dehydrogenase [NAD(+)] to synthesize sn-glycerol 3-phosphate. Second, the mitochondrial outer membrane enzyme glycerol-3-phosphate acyltransferase esterifies an acyl-group to the sn-1 position of sn-glycerol 3-phosphate to form 1-acyl-sn-glycerol 3-phosphate (lysophosphatidic acid or LPA). Third, the enzyme 1-acyl-sn-glycerol-3-phosphate acyltransferase converts LPA into phosphatidic acid (PA or 1,2-diacyl-sn-glycerol 3-phosphate) by esterifying an acyl-group to the sn-2 position of the glycerol backbone. PA is then transferred to the inner mitochondrial membrane to continue cardiolipin synthesis. Fourth, magnesium-dependent phosphatidate cytidylyltransferase catalyzes the conversion of PA into CDP-diacylglycerol. Fifth, CDP-diacylglycerol--glycerol-3-phosphate 3-phosphatidyltransferase synthesizes phosphatidylglycerophosphate (PGP). Sixth, phosphatidylglycerophosphatase and protein-tyrosine phosphatase dephosphorylates PGP to form phosphatidylglycerol (PG). Last, cardiolipin synthase catalyzes the synthesis of cardiolipin by transferring a phosphatidyl group from a second CDP-diacylglycerol to PG. It requires a divalent metal cation cofactor.

## Proteins
Glycerol-3-phosphate acyltransferase 1, mitochondrial (Gpam, Q61586); Phosphatidylglycerophosphatase and protein-tyrosine phosphatase 1 (Ptpmt1, Q66GT5); CDP-diacylglycerol--glycerol-3-phosphate 3-phosphatidyltransferase, mitochondrial (Pgs1, Q8BHF7); Phosphatidate cytidylyltransferase 2 (Cds2, Q99L43); 1-acyl-sn-glycerol-3-phosphate acyltransferase epsilon (Agpat5, Q9D1E8); Cardiolipin synthase (CMP-forming) (Crls1, Q80ZM8); Glycerol-3-phosphate dehydrogenase [NAD(+)], cytoplasmic (Gpd1, P13707)

## Metabolites
Arachidonyl-CoA; CDP-DG(18:2(9Z,12Z)/16:0); CDP-DG(20:4(8Z,11Z,14Z,17Z)/20:4(5Z,8Z,11Z,14Z)); CL(20:4(8Z,11Z,14Z,17Z)/20:4(5Z,8Z,11Z,14Z)/18:2(9Z,12Z)/16:0); Coenzyme A; Cytidine monophosphate; Cytidine triphosphate; Dihydroxyacetone phosphate; Eicosatetraenoyl-CoA; Glycerol 3-phosphate; Hydrogen Ion; LPA(20:4(8Z,11Z,14Z,17Z)/0:0); NAD; NADH; PA(20:4(8Z,11Z,14Z,17Z)/20:4(5Z,8Z,11Z,14Z)); PG(20:4(8Z,11Z,14Z,17Z)/20:4(5Z,8Z,11Z,14Z)); PGP(20:4(8Z,11Z,14Z,17Z)/20:4(5Z,8Z,11Z,14Z)); Phosphate; Pyrophosphate; Water

## Reactions
1. NADH + Dihydroxyacetone phosphate + Hydrogen Ion => NAD + Glycerol 3-phosphate; catalysed by Glycerol-3-phosphate dehydrogenase [NAD(+)], cytoplasmic (Gpd1)
2. Eicosatetraenoyl-CoA + Glycerol 3-phosphate => Coenzyme A + LPA(20:4(8Z,11Z,14Z,17Z)/0:0); catalysed by Glycerol-3-phosphate acyltransferase 1, mitochondrial (Gpam)
3. Arachidonyl-CoA + LPA(20:4(8Z,11Z,14Z,17Z)/0:0) => Coenzyme A + PA(20:4(8Z,11Z,14Z,17Z)/20:4(5Z,8Z,11Z,14Z)); catalysed by 1-acyl-sn-glycerol-3-phosphate acyltransferase epsilon (Agpat5)
4. Transport: PA(20:4(8Z,11Z,14Z,17Z)/20:4(5Z,8Z,11Z,14Z)) [Mitochondrial Outer Membrane] => PA(20:4(8Z,11Z,14Z,17Z)/20:4(5Z,8Z,11Z,14Z)) [Mitochondrial Inner Membrane]
5. Cytidine triphosphate + PA(20:4(8Z,11Z,14Z,17Z)/20:4(5Z,8Z,11Z,14Z)) => Pyrophosphate + CDP-DG(20:4(8Z,11Z,14Z,17Z)/20:4(5Z,8Z,11Z,14Z)); catalysed by Phosphatidate cytidylyltransferase 2 (Cds2); EC 2.7.7.41
6. CDP-DG(20:4(8Z,11Z,14Z,17Z)/20:4(5Z,8Z,11Z,14Z)) + Glycerol 3-phosphate => Cytidine monophosphate + PGP(20:4(8Z,11Z,14Z,17Z)/20:4(5Z,8Z,11Z,14Z)); catalysed by CDP-diacylglycerol--glycerol-3-phosphate 3-phosphatidyltransferase, mitochondrial (Pgs1); EC 2.7.8.5
7. Water + PGP(20:4(8Z,11Z,14Z,17Z)/20:4(5Z,8Z,11Z,14Z)) => PG(20:4(8Z,11Z,14Z,17Z)/20:4(5Z,8Z,11Z,14Z)) + Phosphate; catalysed by Phosphatidylglycerophosphatase and protein-tyrosine phosphatase 1 (Ptpmt1)
8. CDP-DG(18:2(9Z,12Z)/16:0) + PG(20:4(8Z,11Z,14Z,17Z)/20:4(5Z,8Z,11Z,14Z)) => Cytidine monophosphate + CL(20:4(8Z,11Z,14Z,17Z)/20:4(5Z,8Z,11Z,14Z)/18:2(9Z,12Z)/16:0); catalysed by Cardiolipin synthase (CMP-forming) (Crls1)

## Linked pathways
Glycolysis via Dihydroxyacetone phosphate

## References
PMID 22409430